# Metabolic pathways - Bubalus kerabau (carabao) (part 9 of 11)
KEGG pathway bke01100
Organism: Bubalus kerabau (carabao) (Eukaryotes > Animals > Mammals > Artiodactyla)
The steps and any description are KEGG's general ones. This genome's genes are matched to them by orthology.
Only part of this genome's gene assignments is listed here.

## Further reactions
* D-myo-Inositol 1,4,5-trisphosphate <=> 1D-myo-Inositol 1,3,4,5-tetrakisphosphate. 1D-myo-Inositol 1,3,4,5-tetrakisphosphate + H2O <=> D-myo-Inositol 1,4,5-trisphosphate + Orthophosphate (R03434, EC 3.1.3.62). Catalysed by multiple inositol-polyphosphate phosphatase / 2,3-bisphosphoglycerate 3-phosphatase: MINPP1.
* 1D-myo-Inositol 1,3,4,5-tetrakisphosphate <=> 1D-myo-Inositol 1,3,4-trisphosphate. ATP + 1D-myo-Inositol 1,3,4-trisphosphate <=> ADP + 1D-myo-Inositol 1,3,4,5-tetrakisphosphate (R03428, EC 2.7.1.159). Catalysed by inositol-1,3,4-trisphosphate 5/6-kinase / inositol-tetrakisphosphate 1-kinase: ITPK1.
* D-myo-Inositol 1,4,5-trisphosphate <=> 1D-myo-Inositol 1,4,5,6-tetrakisphosphate. ATP + D-myo-Inositol 1,4,5-trisphosphate <=> ADP + 1D-myo-Inositol 1,4,5,6-tetrakisphosphate (R05800, EC 2.7.1.151). Catalysed by inositol-polyphosphate multikinase: IPMK.
* 1D-myo-Inositol 1,4,5,6-tetrakisphosphate <=> 1D-myo-Inositol 1,3,4,5,6-pentakisphosphate. ATP + 1D-myo-Inositol 1,4,5,6-tetrakisphosphate <=> ADP + 1D-myo-Inositol 1,3,4,5,6-pentakisphosphate (R05801, EC 2.7.1.151). Catalysed by inositol-polyphosphate multikinase: IPMK.
* Putrescine <=> 4-Aminobutyraldehyde. Putrescine + Oxygen + H2O <=> 4-Aminobutyraldehyde + Ammonia + Hydrogen peroxide (R01151, EC 1.4.3.22). Catalysed by diamine oxidase: AOC1.
* 4-Aminobutyraldehyde <=> 4-Aminobutanoate. 4-Aminobutyraldehyde + NADP+ + H2O <=> 4-Aminobutanoate + NADPH + H+ (R01986, EC 1.2.1.3). Catalysed by aldehyde dehydrogenase (NAD+): ALDH2, ALDH3A2, ALDH1B1; aldehyde dehydrogenase family 9 member A1: ALDH9A1; aldehyde dehydrogenase family 7 member A1: ALDH7A1.
* 4-Aminobutyraldehyde <=> 4-Aminobutanoate. 4-Aminobutyraldehyde + NAD+ + H2O <=> 4-Aminobutanoate + NADH + H+ (R02549, EC 1.2.1.3). Catalysed by aldehyde dehydrogenase (NAD+): ALDH2, ALDH3A2, ALDH1B1; aldehyde dehydrogenase family 9 member A1: ALDH9A1; aldehyde dehydrogenase family 7 member A1: ALDH7A1.
* Putrescine <=> N-Acetylputrescine. Acetyl-CoA + Putrescine <=> CoA + N-Acetylputrescine (R01154, EC 2.3.1.57). Catalysed by diamine N-acetyltransferase: SAT1 (129639280), SAT2 (129649333).
* Spermidine <=> Spermine. S-Adenosylmethioninamine + Spermidine <=> 5'-Methylthioadenosine + Spermine (R02869, EC 2.5.1.22). Catalysed by spermine synthase: SMS (129640331).
* 5-Hydroxy-L-tryptophan <=> 5-Hydroxy-N-formylkynurenine. 5-Hydroxy-L-tryptophan + Oxygen <=> 5-Hydroxy-N-formylkynurenine (R02702, EC 1.13.11.52). Catalysed by indoleamine 2,3-dioxygenase: IDO1, IDO2.
* L-Noradrenaline <=> 3,4-Dihydroxymandelaldehyde. L-Noradrenaline + H2O + Oxygen <=> 3,4-Dihydroxymandelaldehyde + Ammonia + Hydrogen peroxide (R02532, EC 1.4.3.4). Catalysed by monoamine oxidase: MAOA, MAOB.
* 3,4-Dihydroxymandelaldehyde <=> L-Adrenaline. L-Adrenaline + H2O + Oxygen <=> 3,4-Dihydroxymandelaldehyde + Methylamine + Hydrogen peroxide (R02919, EC 1.4.3.4). Catalysed by monoamine oxidase: MAOA, MAOB.
* L-Adrenaline <=> L-Metanephrine. S-Adenosyl-L-methionine + L-Adrenaline <=> S-Adenosyl-L-homocysteine + L-Metanephrine (R02920, EC 2.1.1.6). Catalysed by catechol O-methyltransferase: 129629162, COMT.
* L-Metanephrine <=> 3-Methoxy-4-hydroxyphenylglycolaldehyde. L-Metanephrine + H2O + Oxygen <=> 3-Methoxy-4-hydroxyphenylglycolaldehyde + Hydrogen peroxide + Methylamine (R04894, EC 1.4.3.4). Catalysed by monoamine oxidase: MAOA, MAOB.
* 3-Methoxy-4-hydroxyphenylglycolaldehyde <=> 3-Methoxy-4-hydroxymandelate. 3-Methoxy-4-hydroxyphenylglycolaldehyde + NAD+ + H2O <=> 3-Methoxy-4-hydroxymandelate + NADH + H+ (R04891, EC 1.2.1.5). Catalysed by aldehyde dehydrogenase (NAD(P)+): ALDH3A1, ALDH3B1, 129652251.
* 3-Methoxy-4-hydroxyphenylglycolaldehyde <=> 3-Methoxy-4-hydroxymandelate. 3-Methoxy-4-hydroxyphenylglycolaldehyde + NADP+ + H2O <=> 3-Methoxy-4-hydroxymandelate + NADPH + H+ (R04892, EC 1.2.1.5). Catalysed by aldehyde dehydrogenase (NAD(P)+): ALDH3A1, ALDH3B1, 129652251.
* 3,4-Dihydroxymandelaldehyde <=> 3,4-Dihydroxyphenylethyleneglycol. 3,4-Dihydroxyphenylethyleneglycol + NAD+ <=> 3,4-Dihydroxymandelaldehyde + NADH + H+ (R04880, EC 1.1.1.1). Catalysed by S-(hydroxymethyl)glutathione dehydrogenase / alcohol dehydrogenase: ADH5; alcohol dehydrogenase 6: 129657160; alcohol dehydrogenase 4: ADH4.
* 3,4-Dihydroxyphenylethyleneglycol <=> 3-Methoxy-4-hydroxyphenylethyleneglycol. S-Adenosyl-L-methionine + 3,4-Dihydroxyphenylethyleneglycol <=> S-Adenosyl-L-homocysteine + 3-Methoxy-4-hydroxyphenylethyleneglycol (R04881, EC 2.1.1.6). Catalysed by catechol O-methyltransferase: 129629162, COMT.
* 3,4-Dihydroxymandelaldehyde <=> 3,4-Dihydroxymandelate. 3,4-Dihydroxymandelaldehyde + NAD+ + H2O <=> 3,4-Dihydroxymandelate + NADH + H+ (R04882, EC 1.2.1.5). Catalysed by aldehyde dehydrogenase (NAD(P)+): ALDH3A1, ALDH3B1, 129652251.
* 3,4-Dihydroxymandelate <=> 3-Methoxy-4-hydroxymandelate. S-Adenosyl-L-methionine + 3,4-Dihydroxymandelate <=> S-Adenosyl-L-homocysteine + 3-Methoxy-4-hydroxymandelate (R04887, EC 2.1.1.6). Catalysed by catechol O-methyltransferase: 129629162, COMT.
* 3,4-Dihydroxymandelaldehyde <=> 3,4-Dihydroxymandelate. 3,4-Dihydroxymandelaldehyde + NADP+ + H2O <=> 3,4-Dihydroxymandelate + NADPH + H+ (R04883, EC 1.2.1.5). Catalysed by aldehyde dehydrogenase (NAD(P)+): ALDH3A1, ALDH3B1, 129652251.
* L-Noradrenaline <=> L-Normetanephrine. S-Adenosyl-L-methionine + L-Noradrenaline <=> S-Adenosyl-L-homocysteine + L-Normetanephrine (R02534, EC 2.1.1.6). Catalysed by catechol O-methyltransferase: 129629162, COMT.
* L-Normetanephrine <=> 3-Methoxy-4-hydroxyphenylglycolaldehyde. L-Normetanephrine + H2O + Oxygen <=> 3-Methoxy-4-hydroxyphenylglycolaldehyde + Ammonia + Hydrogen peroxide (R04893, EC 1.4.3.4). Catalysed by monoamine oxidase: MAOA, MAOB.
* 3'-Phosphoadenylyl sulfate <=> Adenylyl sulfate. 3'-Phosphoadenylyl sulfate + H2O <=> Adenylyl sulfate + Orthophosphate (R00508, EC 3.1.3.7). Catalysed by 3'(2'), 5'-bisphosphate nucleotidase: BPNT1 (129652860); Golgi-resident PAP phosphatase: BPNT2 (129626696).
* D-Galactose <=> Galactitol. D-Galactose + NADH + H+ <=> Galactitol + NAD+ (R01093, EC 1.1.1.21). Catalysed by aldehyde reductase: 129659523, AKR1B10.
* D-Galactose <=> Galactitol. D-Galactose + NADPH + H+ <=> Galactitol + NADP+ (R01095, EC 1.1.1.21). Catalysed by aldehyde reductase: 129659523, AKR1B10.
* UDP-alpha-D-galactose <=> Lactose. UDP-alpha-D-galactose + D-Glucose <=> UDP + Lactose (R00503, EC 2.4.1.22). Catalysed by alpha-lactalbumin: LALBA (129641695); beta-1,4-galactosyltransferase 1: B4GALT1; beta-1,4-galactosyltransferase 2: B4GALT2.
* Lactose <=> alpha-D-Glucose + D-Galactose. Lactose + H2O <=> alpha-D-Glucose + D-Galactose (R01678, EC 3.2.1.108, 3.2.1.23). Catalysed by lactase-phlorizin hydrolase: LCT (129646494); beta-galactosidase: GLB1.
* Raffinose <=> Sucrose. Raffinose + H2O <=> D-Galactose + Sucrose (R01103, EC 3.2.1.22). Catalysed by alpha-galactosidase: GLA (129639812).
* Melibiose <=> D-Glucose. Melibiose + H2O <=> D-Galactose + D-Glucose (R01101, EC 3.2.1.22). Catalysed by alpha-galactosidase: GLA.
* D-Gal alpha 1->6D-Gal alpha 1->6D-Glucose <=> D-Galactose. D-Gal alpha 1->6D-Gal alpha 1->6D-Glucose + H2O <=> D-Galactose + Melibiose (R05549, EC 3.2.1.22). Catalysed by alpha-galactosidase: GLA.
* Raffinose <=> Stachyose. Stachyose + H2O <=> Raffinose + D-Galactose (R03634, EC 3.2.1.22). Catalysed by alpha-galactosidase: GLA.
* 1-Alkyl-2-acylglycerol <=> 1-Alkyl-2-acylglycerophosphoethanolamine. CDP-ethanolamine + 1-Alkyl-2-acylglycerol <=> CMP + 1-Alkyl-2-acylglycerophosphoethanolamine (R06364, EC 2.7.8.1). Catalysed by ethanolaminephosphotransferase: SELENOI; choline/ethanolamine phosphotransferase: CEPT1.
* sn-Glycerol 3-phosphate <=> Glycerone phosphate. sn-Glycerol 3-phosphate + NAD+ <=> Glycerone phosphate + NADH + H+ (R00842, EC 1.1.1.8). Catalysed by glycerol-3-phosphate dehydrogenase (NAD+): 129619739, GPD1L (129635596), GPD1 (129653474).
* sn-Glycerol 3-phosphate <=> Glycerol. ATP + Glycerol <=> ADP + sn-Glycerol 3-phosphate (R00847, EC 2.7.1.30). Catalysed by glycerol kinase: GK (129639238).
* sn-Glycerol 3-phosphate <=> Glycerone phosphate. sn-Glycerol 3-phosphate + FAD <=> Glycerone phosphate + FADH2 (R00848, EC 1.1.5.3). Catalysed by glycerol-3-phosphate dehydrogenase: GPD2 (129646410).
* Acylglycerone phosphate <=> O-Alkylglycerone phosphate. Acylglycerone phosphate + Long-chain alcohol <=> O-Alkylglycerone phosphate + Long-chain acid anion (R04311, EC 2.5.1.26). Catalysed by alkyldihydroxyacetonephosphate synthase: AGPS (129646229).
* 1-Alkyl-2-acetyl-sn-glycerol <=> 2-Acetyl-1-alkyl-sn-glycero-3-phosphocholine. CDP-choline + 1-Alkyl-2-acetyl-sn-glycerol <=> CMP + 2-Acetyl-1-alkyl-sn-glycero-3-phosphocholine (R04321, EC 2.7.8.2). Catalysed by choline/ethanolamine phosphotransferase: CEPT1.
* 2-Acetyl-1-alkyl-sn-glycero-3-phosphocholine <=> 1-Organyl-2-lyso-sn-glycero-3-phosphocholine. Acetyl-CoA + 1-Organyl-2-lyso-sn-glycero-3-phosphocholine <=> CoA + 2-Acetyl-1-alkyl-sn-glycero-3-phosphocholine (R03437, EC 2.3.1.67). Catalysed by lysophosphatidylcholine acyltransferase / lyso-PAF acetyltransferase: LPCAT2 (129631112), LPCAT1 (129633125); lysophospholipid acyltransferase: LPCAT4 (129621156).
* 1-Organyl-2-lyso-sn-glycero-3-phosphocholine <=> 1-Radyl-2-acyl-sn-glycero-3-phosphocholine. Acyl-CoA + 1-Organyl-2-lyso-sn-glycero-3-phosphocholine <=> CoA + 1-Radyl-2-acyl-sn-glycero-3-phosphocholine (R03438, EC 2.3.1.23). Catalysed by lysophosphatidylcholine acyltransferase / lyso-PAF acetyltransferase: LPCAT2, LPCAT1.
* 1-Organyl-2-lyso-sn-glycero-3-phosphocholine <=> 1-Radyl-2-acyl-sn-glycero-3-phosphocholine. 1-Radyl-2-acyl-sn-glycero-3-phosphocholine + H2O <=> 1-Organyl-2-lyso-sn-glycero-3-phosphocholine + Carboxylate (R07387, EC 3.1.1.4). Catalysed by secretory phospholipase A2: PLA2G12B, PLA2G1B, PLA2G3, PLA2G2D, 129647369, PLA2G2F, PLA2G5, 129647963, 129647964, PLA2G2A, 129647966, PLA2G2E, PLA2G12A; phospholipase B1, membrane-associated: PLB1; cytosolic phospholipase A2: PLA2G4B, PLA2G4F, PLA2G4E, PLA2G4D, PLA2G4A; calcium-independent phospholipase A2: PLA2G6.
* 2-Acetyl-1-alkyl-sn-glycero-3-phosphocholine <=> 1-Organyl-2-lyso-sn-glycero-3-phosphocholine. 2-Acetyl-1-alkyl-sn-glycero-3-phosphocholine + H2O <=> 1-Organyl-2-lyso-sn-glycero-3-phosphocholine + Acetate (R04452, EC 3.1.1.47). Catalysed by platelet-activating factor acetylhydrolase IB subunit beta/gamma: PAFAH1B2 (129628729), PAFAH1B3 (129630878).
* 1,2-Diacyl-sn-glycerol <=> Phosphatidate. ATP + 1,2-Diacyl-sn-glycerol <=> ADP + Phosphatidate (R02240, EC 2.7.1.107). Catalysed by diacylglycerol kinase (ATP): DGKH (129624294), DGKZ (129627626), DGKG (129643754), DGKA (129649659), DGKE (129649761), DGKD (129655736), DGKQ (129658194), DGKB (129658970), DGKI (129659552).
* N-Acetyl-D-glucosamine 6-phosphate <=> D-Glucosamine 6-phosphate. N-Acetyl-D-glucosamine 6-phosphate + H2O <=> D-Glucosamine 6-phosphate + Acetate (R02059, EC 3.5.1.25). Catalysed by N-acetylglucosamine-6-phosphate deacetylase: AMDHD2 (129637604).
* cis-4-Hydroxy-D-proline <=> 1-Pyrroline-4-hydroxy-2-carboxylate. cis-4-Hydroxy-D-proline + Oxygen <=> 1-Pyrroline-4-hydroxy-2-carboxylate + Hydrogen peroxide (R04221, EC 1.4.3.3). Catalysed by D-amino-acid oxidase: DAO.
* 3-(Methylthio)propanoate <=> 1,2-Dihydroxy-5-(methylthio)pent-1-en-3-one. 1,2-Dihydroxy-5-(methylthio)pent-1-en-3-one + Oxygen <=> 3-(Methylthio)propanoate + Formate + CO (R07363, EC 1.13.11.53). Catalysed by 1,2-dihydroxy-3-keto-5-methylthiopentene dioxygenase: ADI1.
* Ethylene oxide <=> Ethylene glycol. Ethylene oxide + H2O <=> Ethylene glycol (R05842, EC 3.3.2.10). Catalysed by soluble epoxide hydrolase / lipid-phosphate phosphatase: EPHX2 (129650393).
* Phytic acid <=> 1-Diphosinositol pentakisphosphate. ATP + Phytic acid <=> ADP + 1-Diphosinositol pentakisphosphate (R05799, EC 2.7.4.24). Catalysed by inositol-hexakisphosphate/diphosphoinositol-pentakisphosphate 1-kinase: PPIP5K1 (129634219), PPIP5K2 (129640372).
* 1-Diphosinositol pentakisphosphate <=> 1D-myo-Inositol 1,5-bis(diphosphate) 2,3,4,6-tetrakisphosphate. ATP + 1-Diphosinositol pentakisphosphate <=> ADP + 1D-myo-Inositol 1,5-bis(diphosphate) 2,3,4,6-tetrakisphosphate (R10548, EC 2.7.4.21). Catalysed by inositol-hexakisphosphate 5-kinase: IP6K2 (129634913), IP6K1 (129635389), IP6K3 (129646035).
* Phytic acid <=> 5-PP-InsP5. ATP + Phytic acid <=> ADP + 5-PP-InsP5 (R09087, EC 2.7.4.21). Catalysed by inositol-hexakisphosphate 5-kinase: IP6K2, IP6K1, IP6K3.
* 5-PP-InsP5 <=> 1D-myo-Inositol 1,5-bis(diphosphate) 2,3,4,6-tetrakisphosphate. ATP + 5-PP-InsP5 <=> ADP + 1D-myo-Inositol 1,5-bis(diphosphate) 2,3,4,6-tetrakisphosphate (R08964, EC 2.7.4.24). Catalysed by inositol-hexakisphosphate/diphosphoinositol-pentakisphosphate 1-kinase: PPIP5K1, PPIP5K2.
* Calcidiol <=> Secalciferol. Calcidiol + 2 Reduced adrenal ferredoxin + 2 H+ + Oxygen <=> Secalciferol + 2 Oxidized adrenal ferredoxin + H2O (R09516, EC 1.14.15.16). Catalysed by vitamin D3 24-hydroxylase: 129625148.
* Calcitriol <=> Calcitetrol. Calcitriol + 2 Reduced adrenal ferredoxin + 2 H+ + Oxygen <=> Calcitetrol + 2 Oxidized adrenal ferredoxin + H2O (R09515, EC 1.14.15.16). Catalysed by vitamin D3 24-hydroxylase: 129625148.
* 1-Acylglycerol <=> 1-Acyl-sn-glycerol 3-phosphate. ATP + 1-Acylglycerol <=> ADP + 1-Acyl-sn-glycerol 3-phosphate (R02757, EC 2.7.1.94). Catalysed by acylglycerol kinase: AGK (129659589).
* Lactosylceramide <=> Globotriaosylceramide. H2O + Globotriaosylceramide <=> D-Galactose + Lactosylceramide (R05961, EC 3.2.1.22). Catalysed by alpha-galactosidase: GLA.
* Globoside <=> Galactosylgloboside. UDP-D-galactose + Globoside <=> UDP + Galactosylgloboside (R05964, EC 2.4.1.-). Catalysed by beta-1,3-galactosyltransferase 5: B3GALT5.
* Galactosylgloboside <=> Monosialylgalactosylgloboside. CMP-N-acetylneuraminate + Galactosylgloboside <=> CMP + Monosialylgalactosylgloboside (R05967, EC 2.4.3.2). Catalysed by beta-galactoside alpha-2,3-sialyltransferase (sialyltransferase 4A): ST3GAL1; beta-galactoside alpha-2,3-sialyltransferase (sialyltransferase 4B): ST3GAL2.
* Monosialylgalactosylgloboside <=> V3(NeuAc)2-Gb5Cer. Monosialylgalactosylgloboside + CMP-N-acetylneuraminate <=> V3(NeuAc)2-Gb5Cer + CMP (R13175, EC 2.4.3.8). Catalysed by alpha-N-acetylneuraminate alpha-2,8-sialyltransferase (sialyltransferase 8A): ST8SIA1.
* Globoside <=> IV4-alpha-Gal-Gb4Cer. UDP-D-galactose + Globoside <=> UDP + IV4-alpha-Gal-Gb4Cer (R11376, EC 2.4.1.228). Catalysed by lactosylceramide 4-alpha-galactosyltransferase: A4GALT.
* IV4-alpha-Gal-Gb4Cer <=> NORint. UDP-N-acetyl-D-galactosamine + IV4-alpha-Gal-Gb4Cer <=> UDP + NORint (R11379, EC 2.4.1.79). Catalysed by galactosylgalactosylglucosylceramide beta-D-acetylgalactosaminyltransferase: B3GALNT1.
* NORint <=> NOR2 antigen. UDP-D-galactose + NORint <=> UDP + NOR2 antigen (R11377, EC 2.4.1.228). Catalysed by lactosylceramide 4-alpha-galactosyltransferase: A4GALT.
* Lactosylceramide <=> iGb3-Cer. UDP-D-galactose + Lactosylceramide <=> UDP + iGb3-Cer (R11320, EC 2.4.1.87). Catalysed by alpha-1,3-galactosyltransferase 2: A3GALT2 (129647347).
* GM3 <=> GM2. UDP-N-acetyl-D-galactosamine + GM3 <=> UDP + GM2 (R05939, EC 2.4.1.92). Catalysed by (N-Acetylneuraminyl)-galactosylglucosylceramide N-acetylgalactosaminyltransferase: B4GALNT1 (129650336).
* GM2 <=> GM1. UDP-D-galactose + GM2 <=> UDP + GM1 (R05941, EC 2.4.1.62). Catalysed by ganglioside galactosyltransferase: B3GALT4 (129646056).
* GM1 <=> GD1a. CMP-N-acetylneuraminate + GM1 <=> CMP + GD1a (R05942, EC 2.4.3.2). Catalysed by beta-galactoside alpha-2,3-sialyltransferase (sialyltransferase 4A): ST3GAL1; beta-galactoside alpha-2,3-sialyltransferase (sialyltransferase 4B): ST3GAL2.
* GD1a <=> GT1a. CMP-N-acetylneuraminate + GD1a <=> CMP + GT1a (R05943, EC 2.4.3.-). Catalysed by alpha-N-acetyl-neuraminate alpha-2,8-sialyltransferase (sialyltransferase 8E): ST8SIA5.
* GM2 <=> GM1. GM1 + H2O <=> GM2 + D-Galactose (R06010, EC 3.2.1.23). Catalysed by beta-galactosidase: GLB1.
* GD3 <=> GD2. UDP-N-acetyl-D-galactosamine + GD3 <=> UDP + GD2 (R05946, EC 2.4.1.92). Catalysed by (N-Acetylneuraminyl)-galactosylglucosylceramide N-acetylgalactosaminyltransferase: B4GALNT1.
* GD2 <=> GD1b. UDP-D-galactose + GD2 <=> UDP + GD1b (R05948, EC 2.4.1.62). Catalysed by ganglioside galactosyltransferase: B3GALT4.
* GD1b <=> GT1b. CMP-N-acetylneuraminate + GD1b <=> CMP + GT1b (R05949, EC 2.4.3.2). Catalysed by beta-galactoside alpha-2,3-sialyltransferase (sialyltransferase 4A): ST3GAL1; beta-galactoside alpha-2,3-sialyltransferase (sialyltransferase 4B): ST3GAL2.
* GT1b <=> GQ1b. CMP-N-acetylneuraminate + GT1b <=> CMP + GQ1b (R05950, EC 2.4.99.-). Catalysed by alpha-N-acetyl-neuraminate alpha-2,8-sialyltransferase (sialyltransferase 8E): ST8SIA5.
* GT3 <=> GT2. UDP-N-acetyl-D-galactosamine + GT3 <=> UDP + GT2 (R05952, EC 2.4.1.92). Catalysed by (N-Acetylneuraminyl)-galactosylglucosylceramide N-acetylgalactosaminyltransferase: B4GALNT1.
* GT2 <=> GT1c. UDP-D-galactose + GT2 <=> UDP + GT1c (R05953, EC 2.4.1.62). Catalysed by ganglioside galactosyltransferase: B3GALT4.
* Choline phosphate <=> Choline. Choline phosphate + H2O <=> Choline + Orthophosphate (R06871, EC 3.1.3.75). Catalysed by phosphoethanolamine/phosphocholine phosphatase: PHOSPHO1 (129649110).
* Phosphatidylethanolamine <=> Phosphatidate. Phosphatidylethanolamine + H2O <=> Ethanolamine + Phosphatidate (R02051, EC 3.1.4.4). Catalysed by phospholipase D1/2: PLD1, PLD2; phospholipase D3/4: PLD3, PLD4.
* Phosphatidylethanolamine <=> Phosphatidylserine. Phosphatidylethanolamine + L-Serine <=> Phosphatidylserine + Ethanolamine (R07376, EC 2.7.8.29). Catalysed by phosphatidylserine synthase 2: PTDSS2 (129652170).
* CDP-diacylglycerol <=> Phosphatidylglycerophosphate. CDP-diacylglycerol + sn-Glycerol 3-phosphate <=> CMP + Phosphatidylglycerophosphate (R01801, EC 2.7.8.5). Catalysed by CDP-diacylglycerol---glycerol-3-phosphate 3-phosphatidyltransferase: PGS1 (129648707).
* CDP-diacylglycerol + Phosphatidylglycerol <=> Cardiolipin. Phosphatidylglycerol + CDP-diacylglycerol <=> Cardiolipin + CMP (R02030, EC 2.7.8.41). Catalysed by cardiolipin synthase (CMP-forming): CRLS1 (129625646).
* D-Glucose 6-phosphate <=> D-Glucose. ATP + D-Glucose <=> ADP + D-Glucose 6-phosphate (R00299, EC 2.7.1.1, 2.7.1.2). Catalysed by hexokinase: HKDC1, HK1, HK2, HK3; glucokinase: GCK.
* D-Glucose 6-phosphate <=> D-Glucose. D-Glucose 6-phosphate + H2O <=> D-Glucose + Orthophosphate (R00303, EC 3.1.3.9). Catalysed by glucose-6-phosphatase: G6PC2, G6PC3, G6PC1.
* D-Glucose 6-phosphate <=> D-Fructose 6-phosphate (R00771, EC 5.3.1.9). Catalysed by glucose-6-phosphate isomerase: GPI.
* D-Glucose 6-phosphate <=> 1D-myo-Inositol 3-phosphate (R07324, EC 5.5.1.4). Catalysed by myo-inositol-1-phosphate synthase: ISYNA1 (129623489).
* D-Ornithine <=> 5-Amino-2-oxopentanoic acid. D-Ornithine + H2O + Oxygen <=> 5-Amino-2-oxopentanoic acid + Ammonia + Hydrogen peroxide (R02457, EC 1.4.3.3). Catalysed by D-amino-acid oxidase: DAO.
* Lactosylceramide <=> Glucosylceramide. Lactosylceramide + H2O <=> Glucosylceramide + D-Galactose (R03355, EC 3.2.1.23). Catalysed by beta-galactosidase: GLB1.
* Lactosylceramide <=> GA2. UDP-N-acetyl-D-galactosamine + Lactosylceramide <=> UDP + GA2 (R05938, EC 2.4.1.92). Catalysed by (N-Acetylneuraminyl)-galactosylglucosylceramide N-acetylgalactosaminyltransferase: B4GALNT1.
* GA2 <=> Asialo-GM1. UDP-D-galactose + GA2 <=> UDP + Asialo-GM1 (R05956, EC 2.4.1.62). Catalysed by ganglioside galactosyltransferase: B3GALT4.
* Asialo-GM1 <=> GM1b. CMP-N-acetylneuraminate + Asialo-GM1 <=> CMP + GM1b (R05957, EC 2.4.3.2). Catalysed by beta-galactoside alpha-2,3-sialyltransferase (sialyltransferase 4A): ST3GAL1; beta-galactoside alpha-2,3-sialyltransferase (sialyltransferase 4B): ST3GAL2.
* GM1b <=> GD1c. CMP-N-acetylneuraminate + GM1b <=> CMP + GD1c (R05958). Catalysed by alpha-N-acetyl-neuraminate alpha-2,8-sialyltransferase (sialyltransferase 8E): ST8SIA5.
* Lactosylceramide <=> Lactosylceramide sulfate. 3'-Phosphoadenylyl sulfate + Lactosylceramide <=> Adenosine 3',5'-bisphosphate + Lactosylceramide sulfate (R12960, EC 2.8.2.11). Catalysed by galactosylceramide sulfotransferase: 129629905, GAL3ST1.
* Lactosylceramide sulfate <=> Gangliotriaosylceramide-II3 sulfate. UDP-N-acetyl-D-galactosamine + Lactosylceramide sulfate <=> UDP + Gangliotriaosylceramide-II3 sulfate (R12962, EC 2.4.1.92). Catalysed by (N-Acetylneuraminyl)-galactosylglucosylceramide N-acetylgalactosaminyltransferase: B4GALNT1.
* Lactosylceramide <=> Lactosylceramide sulfate. Lactosylceramide sulfate + H2O <=> Lactosylceramide + Sulfate (R12961, EC 3.1.6.8). Catalysed by arylsulfatase A: ARSA.
* Glutathione <=> Cys-Gly. Glutathione + H2O <=> Cys-Gly + L-Glutamate (R00494, EC 3.4.19.13). Catalysed by gamma-glutamyltranspeptidase / glutathione hydrolase: GGT7 (129625075), GGT6 (129649431); gamma-glutamyltranspeptidase / glutathione hydrolase / leukotriene-C4 hydrolase: GGT5 (129629954).
* Cys-Gly <=> Glycine + L-Cysteine. Cys-Gly + H2O <=> L-Cysteine + Glycine (R00899, EC 3.4.11.2). Catalysed by aminopeptidase N: ANPEP (129633721).
* Glutathione <=> (5-L-Glutamyl)-L-amino acid. Glutathione + L-Amino acid <=> Cys-Gly + (5-L-Glutamyl)-L-amino acid (R01262, EC 2.3.2.2). Catalysed by gamma-glutamyltranspeptidase / glutathione hydrolase: GGT7, GGT6; gamma-glutamyltranspeptidase / glutathione hydrolase / leukotriene-C4 hydrolase: GGT5.
* (5-L-Glutamyl)-L-amino acid <=> 5-Oxoproline. (5-L-Glutamyl)-L-amino acid <=> 5-Oxoproline + L-Amino acid (R03749, EC 4.3.2.9). Catalysed by gamma-glutamylcyclotransferase: GGCT.
* Glutathione <=> R-S-Glutathione. RX + Glutathione <=> Halide + R-S-Glutathione (R03522, EC 2.5.1.18). Catalysed by prostaglandin-H2 D-isomerase / glutathione transferase: HPGDS (129657478); glutathione S-transferase kappa 1: GSTK1 (129659611); glutathione transferase: LANCL1 (129646716).
* R-S-Glutathione <=> R-S-Cysteinylglycine. R-S-Glutathione + H2O <=> R-S-Cysteinylglycine + L-Glutamate (R03916, EC 2.3.2.2). Catalysed by gamma-glutamyltranspeptidase / glutathione hydrolase: GGT7, GGT6; gamma-glutamyltranspeptidase / glutathione hydrolase / leukotriene-C4 hydrolase: GGT5.
* R-S-Cysteinylglycine <=> S-Substituted L-cysteine. R-S-Cysteinylglycine + H2O <=> S-Substituted L-cysteine + Glycine (R04951, EC 3.4.11.2). Catalysed by aminopeptidase N: ANPEP.
* S-Substituted L-cysteine <=> S-Substituted N-acetyl-L-cysteine. Acetyl-CoA + S-Substituted L-cysteine <=> CoA + S-Substituted N-acetyl-L-cysteine (R04950, EC 2.3.1.80). Catalysed by N-acetyltransferase 8: NAT8 (129622699).
* Glutathione disulfide <=> Glutathione. 2 Glutathione + NADP+ <=> Glutathione disulfide + NADPH + H+ (R00115, EC 1.8.1.7). Catalysed by glutathione reductase (NADPH): GSR (129643070).
* Glutathione <=> 5-Oxoproline + Cys-Gly. Glutathione <=> Cys-Gly + 5-Oxoproline (R11861, EC 4.3.2.7). Catalysed by glutathione-specific gamma-glutamylcyclotransferase: CHAC1 (129621242), CHAC2 (129623067).
* Glutathione disulfide <=> Glutathione. Hydrogen peroxide + 2 Glutathione <=> Glutathione disulfide + 2 H2O (R00274, EC 1.11.1.9). Catalysed by glutathione peroxidase: GPX2 (129621673), GPX8 (129632786), GPX1 (129635363), GPX3 (129635750), GPX6 (129645648), 129645649.
* Glutathione disulfide <=> Glutathione. Insulin + 2 Glutathione <=> Reduced insulin + Glutathione disulfide (R02824, EC 1.8.4.2). Catalysed by protein-disulfide reductase (glutathione): TXNDC12 (129655458).
* Glutathione disulfide <=> Glutathione. Protein dithiol + Glutathione disulfide <=> Protein disulfide + 2 Glutathione (R03915, EC 1.8.4.2). Catalysed by protein-disulfide reductase (glutathione): TXNDC12.
* Glutathione disulfide <=> Glutathione. 2 Glutathione + ROOH <=> Glutathione disulfide + H2O + ROH (R12578, EC 1.11.1.27). Catalysed by peroxiredoxin 6: PRDX6.
* Lc4Cer <=> 3'-isoLM1. CMP-N-acetylneuraminate + Lc4Cer <=> CMP + 3'-isoLM1 (R06153, EC 2.4.3.6). Catalysed by N-acetyllactosaminide alpha-2,3-sialyltransferase (sialyltransferase 6): ST3GAL3 (129655566); beta-galactoside alpha-2,3-sialyltransferase (sialyltransferase 4C): ST3GAL4 (129652515).
* Lc4Cer <=> IV2Fuc-Lc4Cer. GDP-L-fucose + Lc4Cer <=> GDP + IV2Fuc-Lc4Cer (R06156, EC 2.4.1.69). Catalysed by galactoside 2-L-fucosyltransferase 1/2: 129630998.
* IV2Fuc-Lc4Cer <=> Type IB glycolipid. UDP-D-galactose + IV2Fuc-Lc4Cer <=> UDP + Type IB glycolipid (R06168, EC 2.4.1.37). Catalysed by histo-blood group ABO system transferase: ABO (129623878).
* Lc4Cer <=> (Gal)3 (Glc)1 (GlcNAc)1 (Cer)1. UDP-D-galactose + Lc4Cer <=> UDP + G00038 (R06169, EC 2.4.1.87). Catalysed by N-acetyllactosaminide 3-alpha-galactosyltransferase: 129652510.
* (Gal)3 (Glc)1 (GlcNAc)1 (Cer)1 <=> Type IB glycolipid. GDP-L-fucose + G00038 <=> GDP + Type IB glycolipid (R06170, EC 2.4.1.69). Catalysed by galactoside 2-L-fucosyltransferase 1/2: 129630998.
* Paragloboside <=> nLc5Cer. UDP-N-acetyl-D-glucosamine + Paragloboside <=> UDP + nLc5Cer (R05975, EC 2.4.1.149). Catalysed by N-acetyllactosaminide beta-1,3-N-acetylglucosaminyltransferase: B3GNT2 (129623214).
* nLc5Cer <=> nLc6Cer. UDP-D-galactose + nLc5Cer <=> UDP + nLc6Cer (R06033, EC 2.4.1.-). Catalysed by beta-1,4-galactosyltransferase 1: B4GALT1; beta-1,4-galactosyltransferase 3: B4GALT3; beta-1,4-galactosyltransferase 4: B4GALT4.
* Paragloboside <=> IV3Gala-nLc4-Cer. UDP-D-galactose + Paragloboside <=> UDP + IV3Gala-nLc4-Cer (R05978, EC 2.4.1.87). Catalysed by N-acetyllactosaminide 3-alpha-galactosyltransferase: 129652510.
* IV3Gala-nLc4-Cer <=> Type II B antigen. GDP-L-fucose + IV3Gala-nLc4-Cer <=> GDP + Type II B antigen (R06027, EC 2.4.1.-). Catalysed by galactoside 2-L-fucosyltransferase 1/2: 129630998.
* Paragloboside <=> IV2Fuc-nLc4Cer. GDP-L-fucose + Paragloboside <=> GDP + IV2Fuc-nLc4Cer (R06024, EC 2.4.1.69). Catalysed by galactoside 2-L-fucosyltransferase 1/2: 129630998.
* IV2Fuc-nLc4Cer <=> Type II B antigen. UDP-D-galactose + IV2Fuc-nLc4Cer <=> UDP + Type II B antigen (R06029, EC 2.4.1.37). Catalysed by histo-blood group ABO system transferase: ABO.
* IV2Fuc-nLc4Cer <=> III3,IV2Fuc-nLc4Cer. GDP-L-fucose + IV2Fuc-nLc4Cer <=> GDP + III3,IV2Fuc-nLc4Cer (R06095, EC 2.4.1.152). Catalysed by 4-galactosyl-N-acetylglucosaminide 3-alpha-L-fucosyltransferase: FUT9 (129660028).
* Paragloboside <=> III3Fuc-nLc4Cer. GDP-L-fucose + Paragloboside <=> GDP + III3Fuc-nLc4Cer (R06025, EC 2.4.1.152). Catalysed by 4-galactosyl-N-acetylglucosaminide 3-alpha-L-fucosyltransferase: FUT9.
* Paragloboside <=> IV4Gala-nLc4-Cer. UDP-D-galactose + Paragloboside <=> UDP + IV4Gala-nLc4-Cer (R11375, EC 2.4.1.228). Catalysed by lactosylceramide 4-alpha-galactosyltransferase: A4GALT.
* Paragloboside <=> PX2. UDP-N-acetyl-D-galactosamine + Paragloboside <=> UDP + PX2 (R11378, EC 2.4.1.79). Catalysed by galactosylgalactosylglucosylceramide beta-D-acetylgalactosaminyltransferase: B3GALNT1.
* Dolichyl diphosphate <=> Dolichyl phosphate. Dolichyl diphosphate + H2O <=> Dolichyl phosphate + Orthophosphate (R01004, EC 3.6.1.43). Catalysed by dolichyldiphosphatase: DOLPP1 (129623632).
* Pyridoxal <=> Pyridoxal phosphate. Pyridoxal phosphate + H2O <=> Pyridoxal + Orthophosphate (R00173, EC 3.1.3.74). Catalysed by pyridoxal phosphatase: PDXP; pyridoxal phosphate phosphatase PHOSPHO2: PHOSPHO2.
* P1,P3-Bis(5'-adenosyl) triphosphate <=> ADP. P1,P3-Bis(5'-adenosyl) triphosphate + H2O <=> ADP + AMP (R00187, EC 3.6.1.29). Catalysed by ectonucleotide pyrophosphatase/phosphodiesterase family member 4: ENPP4 (129645836).
* 4-Hydroxy-2-oxoglutarate <=> Glyoxylate. 4-Hydroxy-2-oxoglutarate <=> Pyruvate + Glyoxylate (R00470, EC 4.1.3.16). Catalysed by 4-hydroxy-2-oxoglutarate aldolase: HOGA1.
* L-Asparagine <=> L-Aspartate. L-Asparagine + H2O <=> L-Aspartate + Ammonia (R00485, EC 3.5.1.1). Catalysed by L-asparaginase / beta-aspartyl-peptidase: ASRGL1 (129652434).
* L-Asparagine <=> L-Aspartate. ATP + L-Aspartate + L-Glutamine + H2O <=> AMP + Diphosphate + L-Asparagine + L-Glutamate (R00578, EC 6.3.5.4). Catalysed by asparagine synthase (glutamine-hydrolysing): ASNS (129658929).
* ITP <=> IDP. ITP + H2O <=> IDP + Orthophosphate (R00719, EC 3.6.1.5). Catalysed by apyrase: ENTPD8, ENTPD3, ENTPD1.
* IDP <=> IMP. IDP + H2O <=> IMP + Orthophosphate (R00961, EC 3.6.1.5, 3.6.1.6, 3.6.1.64). Catalysed by apyrase: ENTPD8, ENTPD3, ENTPD1; ectonucleoside triphosphate diphosphohydrolase 5/6: ENTPD5, ENTPD6; soluble calcium-activated nucleotidase 1: CANT1; ectonucleoside triphosphate diphosphohydrolase 4: ENTPD4; U8 snoRNA-decapping enzyme: NUDT16 (129644197).
* ITP <=> IMP. ITP + H2O <=> IMP + Diphosphate (R00720, EC 3.6.1.66). Catalysed by XTP/dITP diphosphohydrolase: ITPA.
* Ethanol <=> Acetaldehyde. Ethanol + NADP+ <=> Acetaldehyde + NADPH + H+ (R00746, EC 1.1.1.2). Catalysed by alcohol dehydrogenase (NADP+): AKR1A1.
* Ethanol <=> Acetaldehyde. Ethanol + NAD+ <=> Acetaldehyde + NADH + H+ (R00754, EC 1.1.1.1). Catalysed by S-(hydroxymethyl)glutathione dehydrogenase / alcohol dehydrogenase: ADH5; alcohol dehydrogenase 6: 129657160; alcohol dehydrogenase 4: ADH4.
* D-Sorbitol <=> D-Fructose. D-Sorbitol + NAD+ <=> D-Fructose + NADH + H+ (R00875, EC 1.1.1.14). Catalysed by L-iditol 2-dehydrogenase: SORD.
* beta-Alanyl-L-arginine <=> beta-Alanine. ATP + L-Arginine + beta-Alanine <=> ADP + Orthophosphate + beta-Alanyl-L-arginine (R00912, EC 6.3.2.11). Catalysed by carnosine synthase: CARNS1.
* P1,P4-Bis(5'-uridyl) tetraphosphate <=> UTP. P1,P4-Bis(5'-uridyl) tetraphosphate + H2O <=> UTP + UMP (R00969, EC 3.6.1.17). Catalysed by bis(5'-nucleosidyl)-tetraphosphatase: NUDT2.
* Dolichyl phosphate D-mannose <=> GDP-mannose + Dolichyl phosphate. GDP-mannose + Dolichyl phosphate <=> GDP + Dolichyl phosphate D-mannose (R01009, EC 2.4.1.83). Catalysed by dolichol phosphate-mannose biosynthesis regulatory protein: DPM2; dolichol-phosphate mannosyltransferase subunit 3: DPM3 (129654660).
* D-Ribose <=> D-Ribose 5-phosphate. ATP + D-Ribose <=> ADP + D-Ribose 5-phosphate (R01051, EC 2.7.1.15). Catalysed by ribokinase: RBKS (129623330).
* ADP-ribose <=> D-Ribose 5-phosphate. ADP-ribose + H2O <=> AMP + D-Ribose 5-phosphate (R01054, EC 3.6.1.13, 3.6.1.53). Catalysed by manganese-dependent ADP-ribose/CDP-alcohol diphosphatase: ADPRM (129649267); ADP-ribose diphosphatase: NUDT9 (129658088).
* Histamine <=> L-Histidine. L-Histidine <=> Histamine + CO2 (R01167, EC 4.1.1.22). Catalysed by histidine decarboxylase: HDC (129620600).
* P1,P4-Bis(5'-guanosyl) tetraphosphate <=> GTP. P1,P4-Bis(5'-guanosyl) tetraphosphate + H2O <=> GTP + GMP (R01232, EC 3.6.1.17). Catalysed by bis(5'-nucleosidyl)-tetraphosphatase: NUDT2.
* Acyl-[acyl-carrier protein] <=> trans-2,3-Dehydroacyl-[acyl-carrier protein]. Acyl-[acyl-carrier protein] + NADP+ <=> trans-2,3-Dehydroacyl-[acyl-carrier protein] + NADPH + H+ (R01404, EC 1.3.1.-). Catalysed by fatty acid synthase, animal type: FASN; mitochondrial enoyl-[acyl-carrier protein] reductase / trans-2-enoyl-CoA reductase: MECR.
